Desulfovibrio_desulfuricans_G20_SEED_model (yw595/SEED): Purine conversions
Organism: Desulfovibrio desulfuricans
16 reactions and 9 genes.

1. 2'-Deoxyguanosine 5'-monophosphate phosphohydrolase, EC 3.1.3.5
   H2O + dGMP -> Phosphate + H+ + Deoxyguanosine  (cytosol)
   Genes: peg.124

2. ATP:AMP phosphotransferase, EC 2.7.4.3
   ATP + dAMP <-> ADP + dADP  (cytosol)
   Genes: peg.2311

3. 2'-Deoxyadenosine 5'-monophosphate phosphohydrolase, EC 3.1.3.5
   H2O + dAMP -> Phosphate + H+ + Deoxyadenosine  (cytosol)
   Genes: peg.124

4. IMP:pyrophosphate phosphoribosyltransferase, EC 2.4.2.8
   PRPP + HYXN -> PPi + IMP  (cytosol)
   Genes: peg.2072

5. IMP:L-aspartate ligase (GDP-forming), EC 6.3.4.4
   GTP + L-Aspartate + IMP -> Phosphate + GDP + 2 H+ + Adenylosuccinate  (cytosol)
   Genes: peg.832

6. N6-(1,2-Dicarboxyethyl)AMP AMP-lyase, EC 4.3.2.2
   Adenylosuccinate <-> AMP + Fumarate  (cytosol)
   Genes: peg.3160

7. IMP:NAD+ oxidoreductase, EC 1.1.1.205
   H2O + NAD + IMP <-> NADH + H+ + XMP  (cytosol)
   Genes: peg.678

8. Xanthosine-5'-phosphate:L-glutamine amido-ligase (AMP-forming), EC 6.3.5.2
   H2O + ATP + L-Glutamine + XMP -> PPi + AMP + L-Glutamate + H+ + GMP  (cytosol)
   Genes: peg.677

9. Guanosine 5'-monophosphate phosphohydrolase, EC 3.1.3.5
   H2O + GMP -> Phosphate + H+ + Guanosine  (cytosol)
   Genes: peg.124

10. Xanthosine 5'-phosphate phosphohydrolase, EC 3.1.3.5
   H2O + XMP -> Phosphate + H+ + Xanthosine  (cytosol)
   Genes: peg.124

11. Inosine 5'-monophosphate phosphohydrolase, EC 3.1.3.5
   H2O + IMP -> Phosphate + H+ + Inosine  (cytosol)
   Genes: peg.124

12. XMP:pyrophosphate phosphoribosyltransferase, EC 2.4.2.8
   PRPP + XAN -> PPi + XMP  (cytosol)
   Genes: (peg.2072) or (peg.713)

13. Adenosine 5'-monophosphate phosphohydrolase, EC 3.1.3.5
   H2O + AMP -> Phosphate + H+ + Adenosine  (cytosol)
   Genes: peg.124

14. ATP:AMP phosphotransferase, EC 2.7.4.3
   ATP + AMP <-> 2 ADP  (cytosol)
   Genes: peg.2311

15. ATP:nucleoside-diphosphate phosphatransferase, EC 2.7.4.6
   ATP + GDP <-> ADP + GTP  (cytosol)
   Genes: peg.646

16. GMP:pyrophosphate phosphoribosyltransferase, EC 2.4.2.7
   PRPP + Guanine -> PPi + GMP  (cytosol)
   Genes: (peg.2072) or (peg.713)

Genes: peg.832, peg.677, peg.124, peg.3160, peg.2311, peg.678, peg.2072, peg.713, peg.646